CP053697 (sDiegoMart/coralme): Reactions with no subsystem
Organism: an organism or community that the file does not name
96 reactions and 79 genes.

reaction | equation | compartment | EC | gene rule | PMID
ADK1irr | ATP + AMP -> 2 ADP | cytosol | 2.7.4.3 | G_PA14_16700 [HNE05_03055] | -
DKMPPD2_PA | H2O + O2 + 2,3-diketo-5-methylthio-1-phosphopentane -> Phosphate + 2 H+ + Formate + 2-keto-4-methylthiobutyrate | cytosol | 3.1.3.77, 1.13.11.54, 1.13.11.53 | G_PA14_42720 [HNE05_08340] and G_PA14_42730 [HNE05_08345] | -
G6PDH2rirr | NADP+ + D-Glucose 6-phosphate -> H+ + NADPH + 6-phospho-D-glucono-1,5-lactone | cytosol | 1.1.1.49, 1.1.1.363 | G_PA14_71800 [HNE05_18405] | -
Glutaredoxin reductase | 2 Reduced glutathione + Glutaredoxin (oxidized) -> Oxidized glutathione + Glutaredoxin (reduced) | cytosol | 1.8.4.2 | G_PA14_67740 [HNE05_19770] | -
LLEUDrirr | H2O + NAD+ + L-Leucine -> Ammonium + H+ + NADH + 4-Methyl-2-oxopentanoate | cytosol | 1.4.1.9 | G_PA14_19870 [HNE05_02785] | -
PPAKrirr | ATP + Propionate (n-C3:0) -> ADP + Propanoyl phosphate | cytosol | 2.7.2.1 | G_PA14_53470 [HNE05_11975] | -
PRPPSirr | ATP + Alpha-D-Ribose 5-phosphate -> H+ + AMP + 5-Phospho-alpha-D-ribose 1-diphosphate | cytosol | 2.7.6.1 | G_PA14_61770 [HNE05_02565] | -
TDSK_PA | ATP + Lipid A Disaccharide <-> ADP + H+ + Pseudomonas aeruginosa Lipid A precursor | cytosol | 2.7.1.130 | G_PA14_25510 [HNE05_05720] | -
Pseudomonas lipid A reaction 2 | 2 Dodecanoyl-ACP (n-C12:0ACP) + Pseudomonas aeruginosa Lipid A precursor <-> 2 Acyl carrier protein + 2,3,2'3'-Tetrakis(beta-hydroxymyristoyl)-D-glucosaminyl-1,6-beta-D-glucosamine 1,4'-bisphosphate | cytosol | 2.3.1.241 | G_PA14_00120 [HNE05_17835] or G_PA14_22050 [HNE05_10625] | -
3-deoxy-D-manno-octulosonic acid transferase | 2,3,2'3'-Tetrakis(beta-hydroxymyristoyl)-D-glucosaminyl-1,6-beta-D-glucosamine 1,4'-bisphosphate + CMP-3-deoxy-D-manno-octulosonate <-> H+ + CMP + Pseudomonas aeruginosa KDO-lipidA | cytosol | 2.4.99.13, 2.4.99.14, 2.4.99.15, 2.4.99.12 | G_PA14_65960 [HNE05_15305] | -
3-deoxy-D-manno-octulosonic acid transferase | CMP-3-deoxy-D-manno-octulosonate + Pseudomonas aeruginosa KDO-lipidA <-> H+ + CMP + Pseudomonas aeruginosa KDO2-lipidA | cytosol | 2.4.99.13, 2.4.99.14, 2.4.99.15, 2.4.99.12 | G_PA14_65960 [HNE05_15305] | -
rPY00222 | 2 H+ + ADP-L-glycero-D-manno-heptose + Pseudomonas aeruginosa KDO2-lipidA -> ADP + PA core1 - lipidA | cytosol | - | G_PA14_66240 [HNE05_15410] | -
rPY00221 | 2 H+ + ADP-L-glycero-D-manno-heptose + PA core1 - lipidA -> ADP + PA core2 - lipidA | cytosol | - | G_PA14_66250 [HNE05_15415] | -
alpha 1,3-glucosyltransferase | UDPgalactose + PA core2 - lipidA -> UDP + PA core3 - lipidA | cytosol | 2.4.1.- | G_PA14_66230 [HNE05_15405] | -
alpha 1,3-glucosyltransferase | 3 UDPglucose + PA core3 - lipidA -> 3 UDP + PA core4 - lipidA | cytosol | 2.4.1.- | G_PA14_66230 [HNE05_15405] | -
L-rhamnotransferase | 2 DTDP-L-rhamnose + PA core4 - lipidA -> 2 DTDP + PA core5 - lipidA | cytosol | - | - | -
b-D-glucosyltransferase | UDPglucose + PA core5 - lipidA -> UDP + PA core6 - lipidA | cytosol | 2.4.1.- | G_PA14_66230 [HNE05_15405] | -
Pseudomonas aeruginosa LPS lumped 2,4,and 6 heptokinases | 3 ATP + PA core6 - lipidA -> 3 ADP + 3 H+ + PA core7 - lipidA | cytosol | 2.7.1.- | G_PA14_66220 [HNE05_15400] and G_PA14_66210 [HNE05_15395] | -
Pseudomonas aeruginosa LPS lumped L-ala and CONH2 addition reaction | L-Alanine + Carbamoyl phosphate + PA core7 - lipidA -> Phosphate + H2O + Pseudomonas aeruginosa LPS core + KDO2-lipidA | cytosol | - | - | -
Pseudomonas aeruginosa LPS A-band synthesis | rha4glcnacppund + Pseudomonas aeruginosa LPS core + KDO2-lipidA -> Undecaprenyl diphosphate + Pseudomonas aeruginosa A-band lipopolysaccharide | cytosol | - | - | -
Peptidoglycan subunit synthesis | Undecaprenyl-diphospho-N-acetylmuramoyl-(N-acetylglucosamine)-L-ala-D-glu-meso-2,6-diaminopimeloyl-D-ala-D-ala <-> Undecaprenyl diphosphate + peptido_pa | cytosol | 2.4.1.129 | G_PA14_12060 [HNE05_14935] or G_PA14_57425 [HNE05_13925] or G_PA14_62200 [HNE05_02395] | -
Changed stoichiometry from original (RNA, Glycogen, Formula Wts), scaled | 70.4959 ATP + 0.188682 L-Glutamate + 66.0235 H2O + 0.000197197 CoA + 0.0440332 Phosphatidylethanolamine (dihexadecanoyl, n-C16:0) + 0.0186792 Phosphatidylethanolamine (dihexadec-9enoyl, n-C16:1) + 0.00190522 Phosphatidylethanolamine (dioctadecanoyl, n-C18:0) + 0.0627923 Phosphatidylethanolamine (dioctadec-11-enoyl, n-C18:1) + 0.011562 Phosphatidylglycerol (dihexadecanoyl, n-C16:0) + 0.00349713 Phosphatidylglycerol (dihexadec-9-enoyl, n-C16:1) + 0.000388243 Phosphatidylglycerol (dioctadecanoyl, n-C18:0) + 0.0106414 Phosphatidylglycerol (dioctadec-11-enoyl, n-C18:1) + 0.161058 GTP + 0.54511 L-Leucine + 0.23376 L-Aspartate + 0.511459 L-Alanine + 0.266984 L-Glutamine + 0.0442179 L-Cysteine + 0.243866 L-Serine + 0.185158 L-Threonine + 0.095543 L-Histidine + 0.000262925 Thiamine diphosphate + 0.161116 CTP + 0.0127329 DATP + 0.0250501 DGTP + 0.0760532 Putrescine + 0.367824 Glycine + 0.0904991 L-Methionine + 0.116304 L-Asparagine + 0.334718 L-Arginine + 0.22318 L-Proline + 0.12681 L-Lysine + 0.155476 L-Phenylalanine + 0.183382 L-Isoleucine + 0.0818728 UTP + 0.0250501 DCTP + 0.000262925 5,10-Methylenetetrahydrofolate + 0.0127329 DTTP + 0.0656049 L-Tryptophan + 0.300757 L-Valine + 0.111113 L-Tyrosine + 0.181524 Glycogen + 0.000262925 Ubiquinol-9 + 0.0629017 peptido_pa + 0.00125238 pe170cyc + 0.00278455 pe190cyc + 0.000729427 pg170cyc + 0.00145885 pg190cyc + 0.000494264 clpn170cyc + 0.000900876 clpn190cyc + 0.000262925 [2Fe-2S] iron-sulfur cluster + 0.0218083 Pseudomonas aeruginosa LPS core + KDO2-lipidA + 0.00723622 Cardiolipin (tetrahexadecanoyl, n-C16:0) + 0.00383481 Cardiolipin (tetrahexadec-9-enoyl, n-C16:1) + 0.000348176 Cardiolipin (tetraoctadecanoyl, n-C18:0) + 0.0109469 Cardiolipin (tetraoctadec-11-enoyl, n-C18:1) -> 70.4139 ADP + 70.4139 Phosphate + 70.4139 H+ + 0.561556 Diphosphate | cytosol | - | - | -
Changed stoichiometry from original (RNA, Glycogen, Formula Wts), scaled | 70.4959 ATP + 0.188682 L-Glutamate + 66.0235 H2O + 0.000197197 CoA + 0.044065 Phosphatidylethanolamine (dihexadecanoyl, n-C16:0) + 0.0186926 Phosphatidylethanolamine (dihexadec-9enoyl, n-C16:1) + 0.0019066 Phosphatidylethanolamine (dioctadecanoyl, n-C18:0) + 0.0628377 Phosphatidylethanolamine (dioctadec-11-enoyl, n-C18:1) + 0.0115703 Phosphatidylglycerol (dihexadecanoyl, n-C16:0) + 0.00349966 Phosphatidylglycerol (dihexadec-9-enoyl, n-C16:1) + 0.000388524 Phosphatidylglycerol (dioctadecanoyl, n-C18:0) + 0.0106491 Phosphatidylglycerol (dioctadec-11-enoyl, n-C18:1) + 0.161058 GTP + 0.54511 L-Leucine + 0.23376 L-Aspartate + 0.511459 L-Alanine + 0.266984 L-Glutamine + 0.0442179 L-Cysteine + 0.243866 L-Serine + 0.185158 L-Threonine + 0.095543 L-Histidine + 0.161116 CTP + 0.0127329 DATP + 0.0250501 DGTP + 0.0760532 Putrescine + 0.367824 Glycine + 0.0904991 L-Methionine + 0.116304 L-Asparagine + 0.334718 L-Arginine + 0.22318 L-Proline + 0.12681 L-Lysine + 0.155476 L-Phenylalanine + 0.183382 L-Isoleucine + 0.0818728 UTP + 0.0250501 DCTP + 0.000262925 5,10-Methylenetetrahydrofolate + 0.0127329 DTTP + 0.0656049 L-Tryptophan + 0.300757 L-Valine + 0.111113 L-Tyrosine + 0.181524 Glycogen + 0.000262925 Ubiquinol-9 + 0.0629017 peptido_pa + 0.00125329 pe170cyc + 0.00278656 pe190cyc + 0.000729953 pg170cyc + 0.00145991 pg190cyc + 0.000494621 clpn170cyc + 0.000901526 clpn190cyc + 0.000262925 [2Fe-2S] iron-sulfur cluster + 0.0218083 Pseudomonas aeruginosa LPS core + KDO2-lipidA + 0.00724145 Cardiolipin (tetrahexadecanoyl, n-C16:0) + 0.00383758 Cardiolipin (tetrahexadec-9-enoyl, n-C16:1) + 0.000348428 Cardiolipin (tetraoctadecanoyl, n-C18:0) + 0.0109548 Cardiolipin (tetraoctadec-11-enoyl, n-C18:1) -> 70.4139 ADP + 70.4139 Phosphate + 70.4139 H+ + 0.561556 Diphosphate | cytosol | - | - | -
COBK1 | ATP + H+ + Adenosyl cobinamide -> ADP + Adenosyl-cobinamide phosphate | cytosol | 2.7.7.62, 2.7.1.156 | G_PA14_47680 [HNE05_10400] | -
COBK2 | H+ + GTP + Adenosyl cobinamide -> GDP + Adenosyl-cobinamide phosphate | cytosol | 2.7.7.62, 2.7.1.156 | G_PA14_47680 [HNE05_10400] | -
2-octaprenylphenol hydroxylase | 0.5 O2 + 2-nonaprenylphenol -> 2-nonaprenyl-6-hydroxyphenol | cytosol | - | G_PA14_66920 [HNE05_15830] | -
Dimethyladenosine transferase | S-Adenosyl-L-methionine + 2-nonaprenyl-6-hydroxyphenol <-> H+ + S-Adenosyl-L-homocysteine + 2-nonaprenyl-6-methoxyphenol | cytosol | 2.1.1.222, 2.1.1.64 | G_PA14_23220 [HNE05_10995] | -
2-octaprenyl-6-methoxyphenol hydroxylase | 0.5 O2 + 2-nonaprenyl-6-methoxyphenol -> 2-nonaprenyl-6-methoxy-1,4-benzoquinol | cytosol | 1.14.13.- | G_PA14_68980 [HNE05_16490] | -
Ubiquinone biosynthesis methyltransferase COQ5, mitochondrial | S-Adenosyl-L-methionine + 2-nonaprenyl-6-methoxy-1,4-benzoquinol <-> H+ + S-Adenosyl-L-homocysteine + 2-nonaprenyl-3-methyl-6-methoxy-1,4-benzoquinol | cytosol | 2.1.1.201, 2.1.1.163 | G_PA14_66900 [HNE05_15820] | -
rxn12880 | 0.5 O2 + 2-nonaprenyl-3-methyl-6-methoxy-1,4-benzoquinol -> 3-Demethylubiquinol-9 | cytosol | 1.14.13.- | G_PA14_08400 [HNE05_20350] or G_PA14_68955 [HNE05_16480] | -
rxn12880_pphn | NAD+ + Prephenate + 2-nonaprenyl-3-methyl-6-methoxy-1,4-benzoquinol -> NADH + CO2 + Phenylpyruvate + 3-Demethylubiquinol-9 | cytosol | - | G_PA14_13290 [PA14_13290] and G_PA14_13300 [PA14_13300] | -
2-octaprenyl-6-methoxyphenol hydroxylase | NAD+ + Prephenate + 2-nonaprenyl-6-methoxyphenol -> NADH + CO2 + Phenylpyruvate + 2-nonaprenyl-6-methoxy-1,4-benzoquinol | cytosol | - | G_PA14_13290 [PA14_13290] and G_PA14_13300 [PA14_13300] | -
(E)-octaprenyl-diphosphate:isopentenyl-diphosphate | Isopentenyl diphosphate + All-trans-Octaprenyl diphosphate -> Diphosphate + Solanesyl diphosphate | cytosol | 2.5.1.90 | G_PA14_60470 [HNE05_14515] | -
rPY00162 | Cis-hexadec-9-enoyl-[acyl-carrier protein] (n-C16:1) + 1-hexadecanoyl-sn-glycerol 3-phosphate -> Acyl carrier protein + pa160161 | cytosol | 2.3.1.51 | G_PA14_00060 [HNE05_17865] or G_PA14_31750 [HNE05_17890] | -
rPY00163 | H+ + CTP + pa160161 -> Diphosphate + CDP-pa160161 | cytosol | 2.7.7.41 | G_PA14_17120 [HNE05_03260] or G_PA14_31760 [HNE05_17895] | -
rPY00164 | L-Serine + CDP-pa160161 -> H+ + CMP + ps160161 | cytosol | 2.7.8.8 | G_PA14_62120 [HNE05_02430] | -
rPY00165 | H+ + ps160161 -> CO2 + pe160161 | cytosol | 4.1.1.65 | G_PA14_65500 [HNE05_15270] | -
rPY00166 | S-Adenosyl-L-methionine + pe160161 -> H+ + pe170cyc | cytosol | - | - | -
rPY00172 | Glycerol 3-phosphate + CDP-pa160161 -> H+ + CMP + pgp160161 | cytosol | 2.7.8.5 | G_PA14_31700 [HNE05_17870] or G_PA14_30670 [HNE05_08680] | -
rPY00173 | H2O + pgp160161 -> Phosphate + pg160161 | cytosol | 3.1.3.27 | G_PA14_11470 [HNE05_00695] | -
rPY00174 | S-Adenosyl-L-methionine + pg160161 -> H+ + pg170cyc | cytosol | - | - | -
rPY00184 | 2 pg160161 -> Glycerol + clpn160161 | cytosol | 2.7.8.- | G_PA14_71220 [PA14_71220] | -
rPY00180 | S-Adenosyl-L-methionine + 2 clpn160161 -> 2 H+ + clpn170cyc | cytosol | - | - | -
cardiolipin synthase (periplasmic, n-C16:0) | 2 Phosphatidylglycerol (dihexadecanoyl, n-C16:0) <-> Glycerol + Cardiolipin (tetrahexadecanoyl, n-C16:0) | cytosol | 2.7.8.- | G_PA14_71220 [PA14_71220] | -
cardiolipin synthase (periplasmic, n-C16:1) | 2 Phosphatidylglycerol (dihexadec-9-enoyl, n-C16:1) <-> Glycerol + Cardiolipin (tetrahexadec-9-enoyl, n-C16:1) | cytosol | 2.7.8.- | G_PA14_71220 [PA14_71220] | -
cardiolipin synthase (periplasmic, n-C18:0) | 2 Phosphatidylglycerol (dioctadecanoyl, n-C18:0) <-> Glycerol + Cardiolipin (tetraoctadecanoyl, n-C18:0) | cytosol | 2.7.8.- | G_PA14_71220 [PA14_71220] | -
cardiolipin synthase (periplasmic, n-C18:1) | 2 Phosphatidylglycerol (dioctadec-11-enoyl, n-C18:1) <-> Glycerol + Cardiolipin (tetraoctadec-11-enoyl, n-C18:1) | cytosol | 2.7.8.- | G_PA14_71220 [PA14_71220] | -
rPY00167 | Cis-octadec-11-enoyl-[acyl-carrier protein] (n-C18:1) + 1-octadecanoyl-sn-glycerol 3-phosphate -> Acyl carrier protein + pa180181 | cytosol | 2.3.1.51 | G_PA14_00060 [HNE05_17865] or G_PA14_31750 [HNE05_17890] | -
rPY00168 | H+ + CTP + pa180181 -> Diphosphate + CDP-pa180181 | cytosol | 2.7.7.41 | G_PA14_17120 [HNE05_03260] or G_PA14_31760 [HNE05_17895] | -
rPY00169 | L-Serine + CDP-pa180181 -> H+ + CMP + ps180181 | cytosol | 2.7.8.8 | G_PA14_62120 [HNE05_02430] | -
rPY00170 | H+ + ps180181 -> CO2 + pe180181 | cytosol | 4.1.1.65 | G_PA14_65500 [HNE05_15270] | -
rPY00171 | S-Adenosyl-L-methionine + pe180181 -> H+ + pe190cyc | cytosol | - | - | -
rPY00175 | Glycerol 3-phosphate + CDP-pa180181 -> H+ + CMP + pgp180181 | cytosol | 2.7.8.5 | G_PA14_31700 [HNE05_17870] or G_PA14_30670 [HNE05_08680] | -
rPY00176 | H2O + pgp180181 -> Phosphate + pg180181 | cytosol | 3.1.3.27 | G_PA14_11470 [HNE05_00695] | -
rPY00177 | S-Adenosyl-L-methionine + pg180181 -> H+ + pg190cyc | cytosol | - | - | -
rPY00183 | 2 pg180181 -> Glycerol + clpn180181 | cytosol | 2.7.8.- | G_PA14_71220 [PA14_71220] | -
rPY00182 | S-Adenosyl-L-methionine + 2 clpn180181 -> 2 H+ + clpn190cyc | cytosol | - | - | -
rJB00263 | H+ + NADH + Ubiquinone-9 -> NAD+ + Ubiquinol-9 | cytosol | 1.6.99.3 | G_PA14_58870 [HNE05_01910] or G_PA14_65760 [HNE05_17195] | -
rJB00265 | H+ + NADPH + Ubiquinone-9 -> NADP+ + Ubiquinol-9 | cytosol | 1.6.5.5, 1.6.5.2 | G_PA14_65760 [HNE05_17195] | -
rJB00262 | L-Malate + Ubiquinone-9 -> Oxaloacetate + Ubiquinol-9 | cytosol | 1.1.5.4 | G_PA14_61400 [HNE05_12985] | -
rJB00259i | (S)-Dihydroorotate + Ubiquinone-9 -> Orotate + Ubiquinol-9 | cytosol | 1.3.5.2 | G_PA14_24640 [HNE05_06435] | -
2-Methyl-3-oxopropanoate:NAD+ oxidoreductase (CoA-propanoylating) | NAD+ + CoA + 3-Oxo-2-methylpropanoate <-> NADH + CO2 + Propanoyl-CoA | cytosol | 1.2.1.18, 1.2.1.27 | G_PA14_54620 [HNE05_11145] or G_PA14_01600 [HNE05_02285] or G_PA14_54620 [HNE05_11145] | -
choline dehydrogenase (FAD-dependent) | FAD + Choline <-> FADH2 + Betaine aldehyde | cytosol | 1.1.99.1 | G_PA14_04780 [HNE05_19290] | -
PSERTr | L-Glutamate + 3-Phosphohydroxypyruvate <-> 2-Oxoglutarate + O-Phospho-L-serine | cytosol | 2.6.1.52 | G_PA14_23270 [HNE05_10975] | -
AKGDHPYO | H+ + CoA + 2-Oxoglutarate + pyocyanin -> CO2 + Succinyl-CoA + reduced pyocyanin | cytosol | 1.8.1.4, 1.2.4.2, 2.3.1.61 | G_PA14_63850 [HNE05_08995] and G_PA14_44010 [HNE05_07255] and G_PA14_44000 [HNE05_07260] | -
SUCOASr | ATP + CoA + Succinate <-> ADP + Phosphate + Succinyl-CoA | cytosol | 6.2.1.5 | G_PA14_43950 [HNE05_07270] and G_PA14_43940 [HNE05_07275] | -
OXACT | Succinyl-CoA + Oxalate <-> Succinate + Oxalyl-CoA | cytosol | - | - | -
AGODH | CoA + NADP+ + Glyoxylate <-> H+ + NADPH + Oxalyl-CoA | cytosol | - | - | -
AKGDHPCA | H+ + CoA + 2-Oxoglutarate + phenazine-1-carboxylic acid -> CO2 + Succinyl-CoA + reduced phenazine-1-carboxylic acid | cytosol | 1.8.1.4, 1.2.4.2, 2.3.1.61 | G_PA14_63850 [HNE05_08995] and G_PA14_44010 [HNE05_07255] and G_PA14_44000 [HNE05_07260] | -
VALDHrirr | H2O + NAD+ + L-Valine -> Ammonium + H+ + NADH + 3-Methyl-2-oxobutanoate | cytosol | 1.4.1.9 | G_PA14_19870 [HNE05_02785] | -
2,4-dienoyl-CoA reductase (C8) | H+ + NADPH + trans,trans-2,3,4,5-tetradehydroacyl-CoA (C8) <-> NADP+ + Trans-2,3-didehydroacyl-CoA (C8) | cytosol | 1.3.1.34 | G_PA14_24170 [HNE05_10180] | -
sarcosine:oxygen oxidoreductase (deaminating) | H2O + O2 + Sarcosine -> Hydrogen peroxide + Glyoxylate + Methanamine | cytosol | 2.1.1.61, 1.1.5.3, 1.4.3.-, 1.4.3.19, 1.4.99.6, 1.4.99.5 | G_PA14_14010 [HNE05_02890] or G_PA14_60270 [HNE05_14415] or G_PA14_44260 [HNE05_12445] or G_PA14_19770 [HNE05_06220] or G_PA14_67970 [HNE05_19655] or G_PA14_28180 [HNE05_09230] or G_PA14_06960 [HNE05_17755] or G_PA14_19400 [HNE05_04575] or G_PA14_70100 [HNE05_18825] | -
SUCD4i | FADH2 + Ubiquinone-8 -> FAD + Ubiquinol-8 | cytosol | 1.5.5.1 | G_PA14_25880 [HNE05_10080] and G_PA14_25860 [HNE05_10085] and G_PA14_25840 [HNE05_10090] | -
SUCD4i_q9 | FADH2 + Ubiquinone-9 -> FAD + Ubiquinol-9 | cytosol | 1.5.5.1 | G_PA14_25880 [HNE05_10080] and G_PA14_25860 [HNE05_10085] and G_PA14_25840 [HNE05_10090] | -
D-Mannose-6-phosphate ketol-isomerase | D-Mannose 6-phosphate <-> D-Fructose 6-phosphate | cytosol | 2.7.7.13, 5.3.1.8 | G_PA14_18380 [HNE05_07130] | -
GLYCOX2_PA | O2 + Glycine -> Hydrogen peroxide + H+ + Dehydroglycine | cytosol | 1.4.3.19 | G_PA14_60270 [HNE05_14415] | -
THZPSN3_PA | ATP + 3 H+ + NADPH + 1-deoxy-D-xylulose 5-phosphate + Dehydroglycine + IscS with bound sulfur -> 2 H2O + NADP+ + AMP + Diphosphate + IscS sulfur acceptor protein + 2-[(2R,5Z)-2-Carboxy-4-methylthiazol-5(2H)-ylidene]ethyl phosphate | cytosol | 2.8.1.10 | G_PA14_67580 [HNE05_19895] and G_PA14_04980 [HNE05_19385] | -
TENI | 2-[(2R,5Z)-2-Carboxy-4-methylthiazol-5(2H)-ylidene]ethyl phosphate -> 2-(2-Carboxy-4-methylthiazol-5-yl)ethyl phosphate | cytosol | - | - | -
TMPPP_PA | 2-Methyl-4-amino-5-hydroxymethylpyrimidine diphosphate + 2-(2-Carboxy-4-methylthiazol-5-yl)ethyl phosphate -> H+ + Diphosphate + CO2 + Thiamin monophosphate | cytosol | 2.5.1.3 | G_PA14_12400 [HNE05_14785] | -
THMPPi | H2O + Thiamin monophosphate -> Phosphate + Thiamin | cytosol | 3.1.3.1, 3.6.1.- | G_PA14_65420 [HNE05_15245] | -
GLYCOX1_PA | H2O + H+ + Dehydroglycine -> Ammonium + Glyoxylate | cytosol | 1.4.3.19 | G_PA14_60270 [HNE05_14415] | -
NODOx2 | H+ + NADPH + 2 Nitric oxide -> H2O + NADP+ + Nitrous oxide | cytosol | 1.14.12.17 | G_PA14_29640 [PA14_29640] | -
NODOy2 | H+ + NADH + 2 Nitric oxide -> H2O + NAD+ + Nitrous oxide | cytosol | 1.14.12.17 | G_PA14_29640 [PA14_29640] | -
2-octaprenylphenol hydroxylase | NAD+ + Prephenate + 2-nonaprenylphenol -> NADH + CO2 + Phenylpyruvate + 2-nonaprenyl-6-hydroxyphenol | cytosol | - | G_PA14_13290 [PA14_13290] and G_PA14_13300 [PA14_13300] | -
NADHPYO | H+ + NADH + pyocyanin -> NAD+ + reduced pyocyanin | cytosol | - | - | -
poly(3-hydroxyalkanoic acid) synthase | 2 (S)-3-Hydroxydecanoyl-CoA <-> CoA + beta-hydroxydecanoyl-beta-hydroxydecanoyl-S-CoA | cytosol | 2.3.1.- | G_PA14_66820 [HNE05_15785] or G_PA14_66840 [HNE05_15795] | -
unknown enzyme | H2O + beta-hydroxydecanoyl-beta-hydroxydecanoyl-S-CoA <-> H+ + CoA + 3-hydroxydecanoyl-3-hydroxydecanoate | cytosol | - | - | -
NADPHPYO | H+ + NADPH + pyocyanin -> NADP+ + reduced pyocyanin | cytosol | - | - | -
UDP-N-acetyl-mannosamine aminase | Ammonium + UDP-N-acetyl-D-mannosamine <-> H+ + UDP-N-acetyl-D-mannosamine-3-N | cytosol | - | - | -
UDP-N-acetyl-mannosamine-3-N dehydrogenase | UDP-N-acetyl-D-mannosamine-3-N <-> H+ + UDP-N-acetyl-D-mannosamine (2NAc3N) acid | cytosol | 1.1.1.336 | G_PA14_23380 [HNE05_19465] | -
UDP-N-acetyl-mannosamine (2NAc3N) acid (CH3C=NH) addase | UDP-N-acetyl-D-mannosamine (2NAc3N) acid -> UDP-N-acetyl-D-mannosamine (2NAc(CH3C=NH)) acid | cytosol | - | - | -
Fuc2NAc-PP-undecap synthesis | Undecaprenyl phosphate + UDP-N-acetyl fucosamine <-> UMP + Fuc2NAc-PP-Undecaprenyl | cytosol | 2.4.1.- | G_PA14_23460 [HNE05_10930] | -
PYOO2exNET | 0.935 O2 + reduced pyocyanin -> 0.71 H2O + 0.58 H+ + 0.58 O2- + pyocyanin | extracellular space | - | - | -
SPODMex | 2 H+ + 2 O2- -> O2 + H2O2 | extracellular space | - | - | -
G3PD2i | H+ + NADPH + Dihydroxyacetone phosphate -> NADP+ + Glycerol 3-phosphate | cytosol | 1.1.1.94 | G_PA14_43640 [HNE05_08520] | -
rJB00260 | Glycerol 3-phosphate + Ubiquinone-9 -> Dihydroxyacetone phosphate + Ubiquinol-9 | cytosol | 1.1.5.3 | G_PA14_24950 [HNE05_05480] or G_PA14_17930 [HNE05_11660] | -